Sphingolipid metabolism in Clostridiales bacterium CIM:MAG 701 (metagenomic species pangenome msp_0461)
Subsystem of Gut microbiome atlas model msp_0461, a genome-scale metabolic model of Clostridiales bacterium CIM:MAG 701 (metagenomic species pangenome msp_0461). It holds 4 reactions.
The model file names no subsystems; reactions are grouped by the subsystem or pathway that their identifiers have in BiGG, VMH, KEGG or MetaCyc, so a group may be only a fragment of its pathway.

reaction | equation | compartment | EC | gene rule | PMID
beta-D-Galactosyl-1,4-beta-D-glucosylceramide galactohydrolase | H2O + LacCer -> beta D-Galactose + Glucocerebroside | cytosol | 3.2.1.23 | - | -
D-Glucosyl-N-acylsphingosine glucohydrolase | H2O + Glucocerebroside -> D-Glucose + Ceramide | cytosol | 3.2.1.45 | - | -
Acylneuraminyl hydrolase | H2O + GM4 -> Neu5Ac + Cerebroside | cytosol | 3.2.1.18 | - | -
beta-D-Galactosyl-1,4-beta-D-glucosylceramide galactohydrolase | H2O + LacCer -> Galactose + Glucocerebroside | cytosol | 3.2.1.23 | - | -